Lactobacillus kunkeei strain FF30-6 (Tjmoutinho/Lactobacillus): Propanoate metabolism
Organism: Apilactobacillus kunkeei
6 reactions and 6 genes.
The model file names no subsystems; reactions are grouped by the subsystem or pathway that their identifiers have in BiGG, VMH, KEGG or MetaCyc, so a group may be only a fragment of its pathway.

- Pyruvate + D-methylmalonyl-CoA ⇌ Oxaloacetate + Propionyl-CoA in the cytosol. (S)-2-Methyl-3-oxopropanoyl-CoA:pyruvate carboxyltransferase (EC 2.1.3.1), encoded by 148814_._25_._peg_._448.
- Pyruvate + Malonyl-CoA ⇌ Acetyl-CoA + Oxaloacetate in the cytosol. Malonyl-CoA:pyruvate carboxytransferase (EC 2.1.3.1), encoded by 148814_._25_._peg_._448.
- Phosphate + Propionyl-CoA ⇌ CoA + Propionyl phosphate in the cytosol. propanoyl-CoA:phosphate propanoyltransferase (EC 2.3.1.-, 2.3.1.222, 2.3.1.8), encoded by 148814_._25_._peg_._872.
- ATP + Propionate ⇌ ADP + Propionyl phosphate in the cytosol. ATP:propanoate phosphotransferase (EC 2.7.2.1, 2.7.2.15), encoded by 148814_._25_._peg_._303.
- NADP + CoA + 3-Oxopropanoate ⇌ NADPH + H+ + Malonyl-CoA in the cytosol. 3-oxopropanoate:NADP+ oxidoreductase (CoA-malonylating) (EC 1.2.1.-, 1.2.1.18, 1.2.1.75), encoded by 148814_._25_._peg_._1129.
- NAD + 2-Hydroxybutyrate ⇌ NADH + H+ + 2-Oxobutyrate in the cytosol. 2-Hydroxybutyrate:NAD+ oxidoreductase (EC 1.1.1.27), encoded by 148814_._25_._peg_._1272 or 148814_._25_._peg_._942.